# Cardiolipin Biosynthesis CL(i-13:0/i-12:0/a-13:0/i-13:0)[rac] (SMP0376661)

Organism: Homo sapiens
Category: Metabolite Pathway / Metabolic

## Description
Cardiolipin (CL) is an important component of the inner mitochondrial membrane where it constitutes about 20% of the total lipid composition. It is essential for the optimal function of numerous enzymes that are involved in mitochondrial energy metabolism (Wikipedia). Cardiolipin biosynthesis occurs mainly in the mitochondria, but there also exists an alternative synthesis route for CDP-diacylglycerol that takes place in the endoplasmic reticulum. This second route may supplement this pathway. All membrane-localized enzymes are coloured dark green in the image. First, dihydroxyacetone phosphate (or glycerone phosphate) from glycolysis is used by the cytosolic enzyme glycerol-3-phosphate dehydrogenase [NAD(+)] to synthesize sn-glycerol 3-phosphate. Second, the mitochondrial outer membrane enzyme glycerol-3-phosphate acyltransferase esterifies an acyl-group to the sn-1 position of sn-glycerol 3-phosphate to form 1-acyl-sn-glycerol 3-phosphate (lysophosphatidic acid or LPA). Third, the enzyme 1-acyl-sn-glycerol-3-phosphate acyltransferase converts LPA into phosphatidic acid (PA or 1,2-diacyl-sn-glycerol 3-phosphate) by esterifying an acyl-group to the sn-2 position of the glycerol backbone. PA is then transferred to the inner mitochondrial membrane to continue cardiolipin synthesis. Fourth, magnesium-dependent phosphatidate cytidylyltransferase catalyzes the conversion of PA into CDP-diacylglycerol. Fifth, CDP-diacylglycerol--glycerol-3-phosphate 3-phosphatidyltransferase synthesizes phosphatidylglycerophosphate (PGP). Sixth, phosphatidylglycerophosphatase and protein-tyrosine phosphatase dephosphorylates PGP to form phosphatidylglycerol (PG). Last, cardiolipin synthase catalyzes the synthesis of cardiolipin by transferring a phosphatidyl group from a second CDP-diacylglycerol to PG. It requires a divalent metal cation cofactor.

## Proteins
Glycerol-3-phosphate dehydrogenase [NAD(+)], cytoplasmic (GPD1, P21695); 1-Acyl-sn-glycerol-3-phosphate acyltransferase epsilon (AGPAT5, Q9NUQ2); Phosphatidate cytidylyltransferase 2 (CDS2, O95674); CDP-diacylglycerol--glycerol-3-phosphate 3-phosphatidyltransferase, mitochondrial (PGS1, Q32NB8); Phosphatidylglycerophosphatase and protein-tyrosine phosphatase 1 (PTPMT1, Q8WUK0); Cardiolipin synthase (CRLS1, Q9UJA2); Glycerol-3-phosphate acyltransferase

## Genes in the diagram
GPAM

## Metabolites
CDP-DG(a-13:0/i-13:0); CDP-DG(i-13:0/i-12:0); Coenzyme A; Cytidine monophosphate; Cytidine triphosphate; Dihydroxyacetone phosphate; Glycerol 3-phosphate; Hydrogen Ion; Isododecanoyl-CoA; Isotridecanoyl-CoA; LysoPA(i-13:0/0:0); NAD; NADH; PA(i-13:0/i-12:0); PG(16:0/16:0); PGP(i-13:0/i-12:0); Phosphate; Pyrophosphate; Water

## Reactions among these elements
1. Dihydroxyacetone phosphate + NADH => Glycerol 3-phosphate + NAD; catalysed by Glycerol-3-phosphate dehydrogenase [NAD(+)], cytoplasmic (GPD1)
2. Isotridecanoyl-CoA + Glycerol 3-phosphate => Coenzyme A + LysoPA(i-13:0/0:0); catalysed by Glycerol-3-phosphate acyltransferase (GPAM)
3. LysoPA(i-13:0/0:0) + Isododecanoyl-CoA => PA(i-13:0/i-12:0) + Coenzyme A; catalysed by 1-Acyl-sn-glycerol-3-phosphate acyltransferase epsilon (AGPAT5)
4. Cytidine triphosphate + PA(i-13:0/i-12:0) => Pyrophosphate + CDP-DG(i-13:0/i-12:0); catalysed by Phosphatidate cytidylyltransferase 2 (CDS2)
5. CDP-DG(i-13:0/i-12:0) + Glycerol 3-phosphate => PGP(i-13:0/i-12:0) + Cytidine monophosphate; catalysed by CDP-diacylglycerol--glycerol-3-phosphate 3-phosphatidyltransferase, mitochondrial (PGS1)

## References
PMID 16678169, PMID 21173190, PMID 22409430, PMID 16460752, PMID 24549054, PMID 7772607, PMID 14702039, PMID 17974005